PWY-8187 in an organism or community that the file does not name
Subsystem of Oscillatoria-nigro-viridis (paromita98/RECONSTRUCTION-OF-GENOME-SCALE-METABOLIC-MODEL), a genome-scale metabolic model of an organism or community that the file does not name. It holds 9 reactions and 1 gene.

1. L-Ornithine:2-oxo-acid aminotransferase (rxn00467_c0), EC 2.6.1.13
   2-Oxoglutarate + Ornithine <=> L-Glutamate + L-Glutamate5-semialdehyde  (cytosol)
   KEGG R00667; MetaNetX MNXR102220

2. L-glutamate 5-semialdehyde dehydratase (spontaneous) (rxn02374_c0)
   L-Glutamate5-semialdehyde => H2O + H+ + 1-Pyrroline-5-carboxylate  (cytosol)
   KEGG R03314; MetaNetX MNXR99897

3. L-Proline:NAD+ 5-oxidoreductase (rxn00929_c0), EC 1.5.1.2
   2 H+ + NADH + 1-Pyrroline-5-carboxylate => NAD + L-Proline  (cytosol)
   KEGG R01248; MetaNetX MNXR102303

4. proline oxidase (rxn13741_c0), EC 1.5.1.2
   L-Proline + Ubiquinone-8 => H+ + 1-Pyrroline-5-carboxylate + Ubiquinol-8  (cytosol)

5. L-Proline:NADP+ 5-oxidoreductase (rxn00931_c0), EC 1.5.1.2
   2 H+ + NADPH + 1-Pyrroline-5-carboxylate => NADP + L-Proline  (cytosol)
   KEGG R01251; MetaNetX MNXR102302

6. L-ornithine:2-oxoglutarate aminotransferase (rxn00468_c0), EC 2.6.1.13
   2-Oxoglutarate + Ornithine => H2O + H+ + L-Glutamate + 3,4-Dihydro-2H-Pyrrole-2-carboxylate  (cytosol)
   KEGG R00668; MetaNetX MNXR106635

7. Carbamoyl-phosphate:L-ornithine carbamoyltransferase (rxn01019_c0), EC 2.1.3.3
   Carbamoylphosphate + Ornithine => Phosphate + H+ + Citrulline  (cytosol)
   Genes: NC_019729_1_5840575_5839667
   KEGG R01398; MetaNetX MNXR102137

8. trans-4-Hydroxy-L-proline:NAD+ 5-oxidoreductase (rxn02356_c0), EC 1.5.1.2
   NAD + trans-4-Hydroxy-L-proline => 2 H+ + NADH + 3-Hydroxy-L-1-pyrroline-5-carboxylate  (cytosol)
   KEGG R03291; MetaNetX MNXR100698

9. trans-4-Hydroxy-L-proline:NADP+ 5-oxidoreductase (rxn02358_c0), EC 1.5.1.2
   NADP + trans-4-Hydroxy-L-proline => 2 H+ + NADPH + 3-Hydroxy-L-1-pyrroline-5-carboxylate  (cytosol)
   KEGG R03293; MetaNetX MNXR100699